One subsystem of modelSCE_hLF (edkerk/pcSecYeastSpecies), a genome-scale metabolic model of Saccharomyces cerevisiae S288C: 9745 reactions and 290 genes (part 28 of 43).
The model file names no subsystems; reactions are grouped by the subsystem or pathway that their identifiers have in BiGG, VMH, KEGG or MetaCyc, so a group may be only a fragment of its pathway.

- H2O [cytoplasm] + GTP [cytoplasm] + YLL028W_COP_coated [cytoplasm] => H+ [cytoplasm] + phosphate [cytoplasm] + GDP [cytoplasm] + YLL028W [Golgi]. YLL028W_COPII_common_ERGLA_Ypt1p_Uso1p_bug1p_Bet3p_Bet5p_Trs20p_Trs23p_Trs31p_Trs33p COPII fusion, no gene assigned.
- H2O [cytoplasm] + GTP [cytoplasm] + YLL028W_mature [Golgi] => H+ [cytoplasm] + phosphate [cytoplasm] + GDP [cytoplasm] + YLL028W_folding [cell envelope]. YLL028W mature LDSV Arf1p Sec3p Sec5p Sec6p Sec8p Sec10p Sec15p Exo70p Exo84p Sec4p Chc1p Clc1p, no gene assigned.
- YLL028W_folding [cell envelope] => r_1251_1_fwd_complex [cytoplasm]. r_1251_1_fwd_complex_formation, no gene assigned.
- YLL028W_folding [cell envelope] => r_1251_1_rvs_complex [cytoplasm]. r_1251_1_rvs_complex_formation, no gene assigned.
- YLL028W_folding [cell envelope] => r_1252_1_fwd_complex [cytoplasm]. r_1252_1_fwd_complex_formation, no gene assigned.
- YLL028W_folding [cell envelope] => r_1252_1_rvs_complex [cytoplasm]. r_1252_1_rvs_complex_formation, no gene assigned.
- YLL028W_folding [cell envelope] => r_1260_4_fwd_complex [cytoplasm]. r_1260_4_fwd_complex_formation, no gene assigned.
- YLL028W_folding [cell envelope] => r_1260_4_rvs_complex [cytoplasm]. r_1260_4_rvs_complex_formation, no gene assigned.
- YLL028W_folding [cell envelope] => r_1261_1_fwd_complex [cytoplasm]. r_1261_1_fwd_complex_formation, no gene assigned.
- YLL028W_folding [cell envelope] => r_1261_1_rvs_complex [cytoplasm]. r_1261_1_rvs_complex_formation, no gene assigned.
- YLL028W_folding [cell envelope] => r_1262_2_fwd_complex [cytoplasm]. r_1262_2_fwd_complex_formation, no gene assigned.
- YLL028W_folding [cell envelope] => r_1262_2_rvs_complex [cytoplasm]. r_1262_2_rvs_complex_formation, no gene assigned.
- YLL028W_folding [cell envelope] => r_1263_2_fwd_complex [cytoplasm]. r_1263_2_fwd_complex_formation, no gene assigned.
- YLL028W_folding [cell envelope] => r_1263_2_rvs_complex [cytoplasm]. r_1263_2_rvs_complex_formation, no gene assigned.
- YLL031C_translocate_2 [cytoplasm] => YLL031C [endoplasmic reticulum]. YLL031C_Post_translation_PSTB_sec_Get1_Get2_complex, no gene assigned.
- YLL031C_GPI_G1 [endoplasmic reticulum] => palmitate [endoplasmic reticulum membrane] + YLL031C_GPI_G2 [endoplasmic reticulum]. YLL031C_GPI_removes the acyl chain from the inositol_Bst1p, no gene assigned.
- 8 Ubiquitin_for_Transfer [cytoplasm] + YLL031C_GPI_G6_M9_misf_G5 [endoplasmic reticulum] => 8 Ubiquitin [cytoplasm] + YLL031C_GPI_G6_M9_misf_G6 [cytoplasm]. YLL031C GPI G6 M9 ERADM sec Sbh1p Sss1p Ssh1p Cdc48p Ubx2p Ufd1p Npl4p complex, no gene assigned.
- YLL031C_GPI_G6_M9_misf_G6 [cytoplasm] => 20 N-acetyl-alpha-D-glucosamine 1-phosphate [cytoplasm] + 70 D-mannose [endoplasmic reticulum] + YLL031C_misfolding [cytoplasm]. YLL031C GPI G6 M9 ERAD sec Dsk2p Rad23p Png1p Uba1p complex, no gene assigned.
- YLL031C_GPI_G6_M8_GPI_G1_COP [endoplasmic reticulum] => YLL031C_GPI_G6_M8_GPI_G2_COP [cytoplasm]. YLL031C_GPI_G6_M8_COPII_GPI_ERGLB_Sec13p_Sec31p_Sec16p_Sed4p_Sec5p_Sec17p COPII formation, no gene assigned.
- H2O [cytoplasm] + GTP [cytoplasm] + YLL031C_GPI_G6_M8_GPI_G2_COP [cytoplasm] => H+ [cytoplasm] + phosphate [cytoplasm] + GDP [cytoplasm] + YLL031C_GPI_G6_M8 [Golgi]. YLL031C_GPI_G6_M8_COPII_GPI_ERGLB_Ypt1p_Uso1p_bug1p_Bet3p_Bet5p_Trs20p_Trs23p_Trs31p_Trs33p COPII fusion, no gene assigned.
- 2 H2O [cytoplasm] + 2 GTP [cytoplasm] + YLL031C_GPI_G6_M8_GNG_G4_mature [Golgi] => 2 H+ [cytoplasm] + 2 phosphate [cytoplasm] + 2 GDP [cytoplasm] + YLL031C_GPI_G6_M8_GNG_G4_mature_COPI_G1 [cytoplasm]. YLL031C GPI G6 M8 GNG G4 mature GLER COPI formation Arf1p Gea1p Gea2p Rer1p Erd2p Cop1p Sec26p Sec27p Sec21p Ret2p Sec28p Ret3p, no gene assigned.
- YLL031C_GPI_G6_M8_GNG_G4_mature_COPI_G1 [cytoplasm] => YLL031C_mature [endoplasmic reticulum]. YLL031C GPI G6 M8 GNG G4 mature GLER COPI uncoating and fission Rer1p Ret2p Cop1p Sec27p Sec21p Bet1p, no gene assigned.
- YLL031C_mature [endoplasmic reticulum] => YLL031C_folding [endoplasmic reticulum membrane]. YLL031C_GPI_G6_M8_GNG_G4_mature_GLER3_final demand, no gene assigned.
- YLL031C_folding [endoplasmic reticulum membrane] => r_0523_2_fwd_complex [cytoplasm]. r_0523_2_fwd_complex_formation, no gene assigned.
- YLL031C_folding [endoplasmic reticulum membrane] => r_0523_2_rvs_complex [cytoplasm]. r_0523_2_rvs_complex_formation, no gene assigned.
- YLL031C_folding [endoplasmic reticulum membrane] => r_4709_1_complex [cytoplasm]. r_4709_1_complex_formation, no gene assigned.
- YLL041C_peptide [cytoplasm] => YLL041C_peptide [mitochondrion]. Importing YLL041C into m, no gene assigned.
- YLL041C_subunit [mitochondrion] => YLL041C_subunit [cytoplasm]. export YLL041C subunit from m, no gene assigned.
- 17 H2O [cytoplasm] + 17 ATP [cytoplasm] + YLL043W_translocate_3 [cytoplasm] => 17 H+ [cytoplasm] + 17 phosphate [cytoplasm] + 17 ADP [cytoplasm] + YLL043W [endoplasmic reticulum]. YLL043W_Post_translation_PSTA_sec_BIP_NEFS_complex, no gene assigned.
- 8 Ubiquitin_for_Transfer [cytoplasm] + YLL043W_misf_G5 [endoplasmic reticulum] => 8 Ubiquitin [cytoplasm] + YLL043W_misf_G6 [cytoplasm]. YLL043W_Survaliancecplx formation of misfoled protein_Yos9p_Hrd1p_Hrd3p, no gene assigned.
- YLL043W_COP_coated [endoplasmic reticulum] => YLL043W_COP_coated [cytoplasm]. YLL043W_COPII_common_ERGLA_Sec12p_Sar1p_Sec23p_Sec24p_Erv29p COPII formation, no gene assigned.
- H2O [cytoplasm] + GTP [cytoplasm] + YLL043W_COP_coated [cytoplasm] => H+ [cytoplasm] + phosphate [cytoplasm] + GDP [cytoplasm] + YLL043W [Golgi]. YLL043W_COPII_common_ERGLA_Ypt1p_Uso1p_bug1p_Bet3p_Bet5p_Trs20p_Trs23p_Trs31p_Trs33p COPII fusion, no gene assigned.
- H2O [cytoplasm] + GTP [cytoplasm] + YLL043W_mature [Golgi] => H+ [cytoplasm] + phosphate [cytoplasm] + GDP [cytoplasm] + YLL043W_folding [cell envelope]. YLL043W mature LDSV Arf1p Sec3p Sec5p Sec6p Sec8p Sec10p Sec15p Exo70p Exo84p Sec4p Chc1p Clc1p, no gene assigned.
- YLL043W_folding [cell envelope] => r_1172_2_complex [cytoplasm]. r_1172_2_complex_formation, no gene assigned.
- YLL043W_folding [cell envelope] => r_2105_2_fwd_complex [cytoplasm]. r_2105_2_fwd_complex_formation, no gene assigned.
- YLL043W_folding [cell envelope] => r_2105_2_rvs_complex [cytoplasm]. r_2105_2_rvs_complex_formation, no gene assigned.
- 42 H2O [cytoplasm] + 42 ATP [cytoplasm] + YLL048C_translocate_3 [cytoplasm] => 42 H+ [cytoplasm] + 42 phosphate [cytoplasm] + 42 ADP [cytoplasm] + YLL048C [endoplasmic reticulum]. YLL048C_Post_translation_PSTA_sec_BIP_NEFS_complex, no gene assigned.
- 8 Ubiquitin_for_Transfer [cytoplasm] + YLL048C_M9_misf_G5 [endoplasmic reticulum] => 8 Ubiquitin [cytoplasm] + YLL048C_M9_misf_G6 [cytoplasm]. YLL048C_M9_Survaliancecplx formation of misfoled protein_Yos9p_Hrd1p_Hrd3p, no gene assigned.
- YLL048C_M9_misf_G6 [cytoplasm] => 4 N-acetyl-alpha-D-glucosamine 1-phosphate [cytoplasm] + 14 D-mannose [endoplasmic reticulum] + YLL048C_misfolding [cytoplasm]. YLL048C M9 ERAD sec Dsk2p Rad23p Png1p Uba1p complex, no gene assigned.
- YLL048C_M8_COP_coated [endoplasmic reticulum] => YLL048C_M8_COP_coated [cytoplasm]. YLL048C_M8_COPII_common_ERGLA_Sec12p_Sar1p_Sec23p_Sec24p_Erv29p COPII formation, no gene assigned.
- H2O [cytoplasm] + GTP [cytoplasm] + YLL048C_M8_COP_coated [cytoplasm] => H+ [cytoplasm] + phosphate [cytoplasm] + GDP [cytoplasm] + YLL048C_M8 [Golgi]. YLL048C_M8_COPII_common_ERGLA_Ypt1p_Uso1p_bug1p_Bet3p_Bet5p_Trs20p_Trs23p_Trs31p_Trs33p COPII fusion, no gene assigned.
- 4 H2O [cytoplasm] + 4 GTP [cytoplasm] + YLL048C_M8_GNG_G4_mature [Golgi] => 4 H+ [cytoplasm] + 4 phosphate [cytoplasm] + 4 GDP [cytoplasm] + YLL048C_M8_GNG_G4_mature_CPY_G1 [vacuole]. YLL048C M8 GNG G4 mature CPYI Gga1p Gga2p Arf1p Apl4p Apl2p Apm1p Aps1p Chc1p Clc1p Pep12p Vps45p Vps5p Swa2p, no gene assigned.
- H2O [cytoplasm] + ATP [cytoplasm] + YLL048C_M8_GNG_G4_mature_CPY_G1 [vacuole] => H+ [cytoplasm] + phosphate [cytoplasm] + ADP [cytoplasm] + YLL048C_folding [vacuole]. YLL048C M8 GNG G4 mature CPYII Vps4p Vps27p Apl6p Aps3p Apm3p Apl5p Vam3p, no gene assigned.
- YLL048C_folding [vacuole] => r_1028_complex [cytoplasm]. r_1028_complex_formation, no gene assigned.
- H2O [cytoplasm] + YLL051C_translocate_3 [cytoplasm] => YLL051C [endoplasmic reticulum] + YLL051C_sp [endoplasmic reticulum]. YLL051C Signal peptidase, no gene assigned.
- YLL051C_sp [endoplasmic reticulum] => YLL051C_sp [cytoplasm]. YLL051C_export sp to cytosol, no gene assigned.
- 8 Ubiquitin_for_Transfer [cytoplasm] + YLL051C_M9_misf_G5 [endoplasmic reticulum] => 8 Ubiquitin [cytoplasm] + YLL051C_M9_misf_G6 [cytoplasm]. YLL051C_M9_Survaliancecplx formation of misfoled protein_Yos9p_Hrd1p_Hrd3p, no gene assigned.
- YLL051C_M9_misf_G6 [cytoplasm] => 6 N-acetyl-alpha-D-glucosamine 1-phosphate [cytoplasm] + 21 D-mannose [endoplasmic reticulum] + YLL051C_misfolding [cytoplasm]. YLL051C M9 ERAD sec Dsk2p Rad23p Png1p Uba1p complex, no gene assigned.
- YLL051C_M8_COP_coated [endoplasmic reticulum] => YLL051C_M8_COP_coated [cytoplasm]. YLL051C_M8_COPII_common_ERGLA_Sec12p_Sar1p_Sec23p_Sec24p_Erv29p COPII formation, no gene assigned.
- H2O [cytoplasm] + GTP [cytoplasm] + YLL051C_M8_COP_coated [cytoplasm] => H+ [cytoplasm] + phosphate [cytoplasm] + GDP [cytoplasm] + YLL051C_M8 [Golgi]. YLL051C_M8_COPII_common_ERGLA_Ypt1p_Uso1p_bug1p_Bet3p_Bet5p_Trs20p_Trs23p_Trs31p_Trs33p COPII fusion, no gene assigned.
- H2O [cytoplasm] + GTP [cytoplasm] + YLL051C_M8_GNG_G4_mature [Golgi] => H+ [cytoplasm] + phosphate [cytoplasm] + GDP [cytoplasm] + YLL051C_folding [cell envelope]. YLL051C M8 GNG G4 mature LDSV Arf1p Sec3p Sec5p Sec6p Sec8p Sec10p Sec15p Exo70p Exo84p Sec4p Chc1p Clc1p, no gene assigned.
- YLL051C_folding [cell envelope] => r_4276_fwd_complex [cytoplasm]. r_4276_fwd_complex_formation, no gene assigned.
- YLL051C_folding [cell envelope] => r_4276_rvs_complex [cytoplasm]. r_4276_rvs_complex_formation, no gene assigned.
- 4 H2O [cytoplasm] + 4 ATP [cytoplasm] + YLL052C_translocate_3 [cytoplasm] => 4 H+ [cytoplasm] + 4 phosphate [cytoplasm] + 4 ADP [cytoplasm] + YLL052C [endoplasmic reticulum]. YLL052C_Post_translation_PSTA_sec_BIP_NEFS_complex, no gene assigned.
- 8 Ubiquitin_for_Transfer [cytoplasm] + YLL052C_misf_G5 [endoplasmic reticulum] => 8 Ubiquitin [cytoplasm] + YLL052C_misf_G6 [cytoplasm]. YLL052C_ERADM_sec_Sbh1p_Sss1p_Ssh1p_Cdc48p_Ubx2p_Ufd1p_Npl4p_complex, no gene assigned.
- YLL052C_COP_coated [endoplasmic reticulum] => YLL052C_COP_coated [cytoplasm]. YLL052C_COPII_common_ERGLA_Sec12p_Sar1p_Sec23p_Sec24p_Erv29p COPII formation, no gene assigned.
- H2O [cytoplasm] + GTP [cytoplasm] + YLL052C_COP_coated [cytoplasm] => H+ [cytoplasm] + phosphate [cytoplasm] + GDP [cytoplasm] + YLL052C [Golgi]. YLL052C_COPII_common_ERGLA_Ypt1p_Uso1p_bug1p_Bet3p_Bet5p_Trs20p_Trs23p_Trs31p_Trs33p COPII fusion, no gene assigned.
- 2 H2O [cytoplasm] + 2 GTP [cytoplasm] + YLL052C_mature [Golgi] => 2 H+ [cytoplasm] + 2 phosphate [cytoplasm] + 2 GDP [cytoplasm] + YLL052C_mature_COPI_G1 [cytoplasm]. YLL052C mature GLER COPI formation Arf1p Gea1p Gea2p Rer1p Erd2p Cop1p Sec26p Sec27p Sec21p Ret2p Sec28p Ret3p, no gene assigned.
- YLL052C_mature_COPI_G1 [cytoplasm] => YLL052C_mature [endoplasmic reticulum]. YLL052C mature GLER COPI uncoating and fission Rer1p Ret2p Cop1p Sec27p Sec21p Bet1p, no gene assigned.
- YLL052C_mature [endoplasmic reticulum] => YLL052C_folding [endoplasmic reticulum membrane]. YLL052C_mature_GLER3_final demand, no gene assigned.
- YLL052C_folding [endoplasmic reticulum membrane] => r_1277_1_fwd_complex [cytoplasm]. r_1277_1_fwd_complex_formation, no gene assigned.
- YLL052C_folding [endoplasmic reticulum membrane] => r_1277_1_rvs_complex [cytoplasm]. r_1277_1_rvs_complex_formation, no gene assigned.
- YLL052C_folding [endoplasmic reticulum membrane] => r_2094_1_fwd_complex [cytoplasm]. r_2094_1_fwd_complex_formation, no gene assigned.
- YLL052C_folding [endoplasmic reticulum membrane] => r_2094_1_rvs_complex [cytoplasm]. r_2094_1_rvs_complex_formation, no gene assigned.
- YLL052C_folding [endoplasmic reticulum membrane] => r_3526_1_fwd_complex [cytoplasm]. r_3526_1_fwd_complex_formation, no gene assigned.
- YLL052C_folding [endoplasmic reticulum membrane] => r_3526_1_rvs_complex [cytoplasm]. r_3526_1_rvs_complex_formation, no gene assigned.
- YLL052C_folding [endoplasmic reticulum membrane] => r_3604_1_fwd_complex [cytoplasm]. r_3604_1_fwd_complex_formation, no gene assigned.
- YLL052C_folding [endoplasmic reticulum membrane] => r_3604_1_rvs_complex [cytoplasm]. r_3604_1_rvs_complex_formation, no gene assigned.
- H2O [cytoplasm] + YLL053C_translocate_3 [cytoplasm] => YLL053C [endoplasmic reticulum] + YLL053C_sp [endoplasmic reticulum]. YLL053C Signal peptidase, no gene assigned.
- YLL053C_sp [endoplasmic reticulum] => YLL053C_sp [cytoplasm]. YLL053C_export sp to cytosol, no gene assigned.
- 8 Ubiquitin_for_Transfer [cytoplasm] + YLL053C_misf_G5 [endoplasmic reticulum] => 8 Ubiquitin [cytoplasm] + YLL053C_misf_G6 [cytoplasm]. YLL053C_Survaliancecplx formation of misfoled protein_Yos9p_Hrd1p_Hrd3p, no gene assigned.
- YLL053C_COP_coated [endoplasmic reticulum] => YLL053C_COP_coated [cytoplasm]. YLL053C_COPII_common_ERGLA_Sec12p_Sar1p_Sec23p_Sec24p_Erv29p COPII formation, no gene assigned.
- H2O [cytoplasm] + GTP [cytoplasm] + YLL053C_COP_coated [cytoplasm] => H+ [cytoplasm] + phosphate [cytoplasm] + GDP [cytoplasm] + YLL053C [Golgi]. YLL053C_COPII_common_ERGLA_Ypt1p_Uso1p_bug1p_Bet3p_Bet5p_Trs20p_Trs23p_Trs31p_Trs33p COPII fusion, no gene assigned.
- H2O [cytoplasm] + GTP [cytoplasm] + YLL053C_mature [Golgi] => H+ [cytoplasm] + phosphate [cytoplasm] + GDP [cytoplasm] + YLL053C_folding [cell envelope]. YLL053C mature LDSV Arf1p Sec3p Sec5p Sec6p Sec8p Sec10p Sec15p Exo70p Exo84p Sec4p Chc1p Clc1p, no gene assigned.
- YLL053C_folding [cell envelope] => r_3604_2_fwd_complex [cytoplasm]. r_3604_2_fwd_complex_formation, no gene assigned.
- YLL053C_folding [cell envelope] => r_3604_2_rvs_complex [cytoplasm]. r_3604_2_rvs_complex_formation, no gene assigned.
- YLL060C_peptide [cytoplasm] => YLL060C_peptide [mitochondrion]. Importing YLL060C into m, no gene assigned.
- YLL060C_subunit [mitochondrion] => YLL060C_subunit [cytoplasm]. export YLL060C subunit from m, no gene assigned.
- 15 H2O [cytoplasm] + 15 ATP [cytoplasm] + YLL061W_translocate_3 [cytoplasm] => 15 H+ [cytoplasm] + 15 phosphate [cytoplasm] + 15 ADP [cytoplasm] + YLL061W [endoplasmic reticulum]. YLL061W_Post_translation_PSTA_sec_BIP_NEFS_complex, no gene assigned.
- 8 Ubiquitin_for_Transfer [cytoplasm] + YLL061W_misf_G5 [endoplasmic reticulum] => 8 Ubiquitin [cytoplasm] + YLL061W_misf_G6 [cytoplasm]. YLL061W_Survaliancecplx formation of misfoled protein_Yos9p_Hrd1p_Hrd3p, no gene assigned.
- YLL061W_COP_coated [endoplasmic reticulum] => YLL061W_COP_coated [cytoplasm]. YLL061W_COPII_common_ERGLA_Sec12p_Sar1p_Sec23p_Sec24p_Erv29p COPII formation, no gene assigned.
- H2O [cytoplasm] + GTP [cytoplasm] + YLL061W_COP_coated [cytoplasm] => H+ [cytoplasm] + phosphate [cytoplasm] + GDP [cytoplasm] + YLL061W [Golgi]. YLL061W_COPII_common_ERGLA_Ypt1p_Uso1p_bug1p_Bet3p_Bet5p_Trs20p_Trs23p_Trs31p_Trs33p COPII fusion, no gene assigned.
- H2O [cytoplasm] + GTP [cytoplasm] + YLL061W_mature [Golgi] => H+ [cytoplasm] + phosphate [cytoplasm] + GDP [cytoplasm] + YLL061W_folding [cell envelope]. YLL061W mature LDSV Arf1p Sec3p Sec5p Sec6p Sec8p Sec10p Sec15p Exo70p Exo84p Sec4p Chc1p Clc1p, no gene assigned.
- YLL061W_folding [cell envelope] => r_1257_complex [cytoplasm]. r_1257_complex_formation, no gene assigned.
- H2O [cytoplasm] + YLR020C_translocate_3 [cytoplasm] => YLR020C [endoplasmic reticulum] + YLR020C_sp [endoplasmic reticulum]. YLR020C Signal peptidase, no gene assigned.
- YLR020C_sp [endoplasmic reticulum] => YLR020C_sp [cytoplasm]. YLR020C_export sp to cytosol, no gene assigned.
- 8 Ubiquitin_for_Transfer [cytoplasm] + YLR020C_misf_G5 [endoplasmic reticulum] => 8 Ubiquitin [cytoplasm] + YLR020C_misf_G6 [cytoplasm]. YLR020C_Survaliancecplx formation of misfoled protein_Yos9p_Hrd1p_Hrd3p, no gene assigned.
- YLR020C_COP_coated [endoplasmic reticulum] => YLR020C_COP_coated [cytoplasm]. YLR020C_COPII_common_ERGLA_Sec12p_Sar1p_Sec23p_Sec24p_Erv29p COPII formation, no gene assigned.
- H2O [cytoplasm] + GTP [cytoplasm] + YLR020C_COP_coated [cytoplasm] => H+ [cytoplasm] + phosphate [cytoplasm] + GDP [cytoplasm] + YLR020C [Golgi]. YLR020C_COPII_common_ERGLA_Ypt1p_Uso1p_bug1p_Bet3p_Bet5p_Trs20p_Trs23p_Trs31p_Trs33p COPII fusion, no gene assigned.
- H2O [cytoplasm] + GTP [cytoplasm] + YLR020C_mature [Golgi] => H+ [cytoplasm] + phosphate [cytoplasm] + GDP [cytoplasm] + YLR020C_folding [cell envelope]. YLR020C mature LDSV Arf1p Sec3p Sec5p Sec6p Sec8p Sec10p Sec15p Exo70p Exo84p Sec4p Chc1p Clc1p, no gene assigned.
- YLR020C_folding [cell envelope] => r_3262_complex [cytoplasm]. r_3262_complex_formation, no gene assigned.
- YLR020C_folding [cell envelope] => r_3263_complex [cytoplasm]. r_3263_complex_formation, no gene assigned.
- 2 H2O [cytoplasm] + 2 ATP [cytoplasm] + YLR038C_translocate_3 [cytoplasm] => 2 H+ [cytoplasm] + 2 phosphate [cytoplasm] + 2 ADP [cytoplasm] + YLR038C [endoplasmic reticulum]. YLR038C_Post_translation_PSTA_sec_BIP_NEFS_complex, no gene assigned.
- 8 Ubiquitin_for_Transfer [cytoplasm] + YLR038C_DSB_misf_G5 [endoplasmic reticulum] => 8 Ubiquitin [cytoplasm] + YLR038C_DSB_misf_G6 [cytoplasm]. YLR038C_DSB_Survaliancecplx formation of misfoled protein_Yos9p_Hrd1p_Hrd3p, no gene assigned.
- YLR038C_DSB_COP_coated [endoplasmic reticulum] => YLR038C_DSB_COP_coated [cytoplasm]. YLR038C_DSB_COPII_common_ERGLA_Sec12p_Sar1p_Sec23p_Sec24p_Erv29p COPII formation, no gene assigned.
- H2O [cytoplasm] + GTP [cytoplasm] + YLR038C_DSB_COP_coated [cytoplasm] => H+ [cytoplasm] + phosphate [cytoplasm] + GDP [cytoplasm] + YLR038C_DSB [Golgi]. YLR038C_DSB_COPII_common_ERGLA_Ypt1p_Uso1p_bug1p_Bet3p_Bet5p_Trs20p_Trs23p_Trs31p_Trs33p COPII fusion, no gene assigned.
- YLR038C_DSB_mature [Golgi] => YLR038C_folding [mitochondrion]. YLR038C DSB mature transportFromGolgiToOthercompartment, no gene assigned.
- 3 H2O [cytoplasm] + 3 ATP [cytoplasm] + YLR043C_translocate_3 [cytoplasm] => 3 H+ [cytoplasm] + 3 phosphate [cytoplasm] + 3 ADP [cytoplasm] + YLR043C [endoplasmic reticulum]. YLR043C_Post_translation_PSTA_sec_BIP_NEFS_complex, no gene assigned.
- 8 Ubiquitin_for_Transfer [cytoplasm] + YLR043C_DSB_misf_G5 [endoplasmic reticulum] => 8 Ubiquitin [cytoplasm] + YLR043C_DSB_misf_G6 [cytoplasm]. YLR043C_DSB_Survaliancecplx formation of misfoled protein_Yos9p_Hrd1p_Hrd3p, no gene assigned.
- YLR043C_DSB_COP_coated [endoplasmic reticulum] => YLR043C_DSB_COP_coated [cytoplasm]. YLR043C_DSB_COPII_common_ERGLA_Sec12p_Sar1p_Sec23p_Sec24p_Erv29p COPII formation, no gene assigned.
- H2O [cytoplasm] + GTP [cytoplasm] + YLR043C_DSB_COP_coated [cytoplasm] => H+ [cytoplasm] + phosphate [cytoplasm] + GDP [cytoplasm] + YLR043C_DSB [Golgi]. YLR043C_DSB_COPII_common_ERGLA_Ypt1p_Uso1p_bug1p_Bet3p_Bet5p_Trs20p_Trs23p_Trs31p_Trs33p COPII fusion, no gene assigned.
- YLR043C_DSB_mature [Golgi] => YLR043C_folding [Golgi membrane]. YLR043C DSB mature transportFromGolgiToOthercompartment, no gene assigned.
- YLR043C_folding [Golgi membrane] + 2 YLR109W_folding [cytoplasm] => r_0552_2_complex [cytoplasm]. r_0552_2_complex_formation, no gene assigned.
- YLR043C_folding [Golgi membrane] + 2 YPR167C_folding [cytoplasm] => r_0883_2_complex [cytoplasm]. r_0883_2_complex_formation, no gene assigned.
- 17 H2O [cytoplasm] + 17 ATP [cytoplasm] + YLR047C_translocate_3 [cytoplasm] => 17 H+ [cytoplasm] + 17 phosphate [cytoplasm] + 17 ADP [cytoplasm] + YLR047C [endoplasmic reticulum]. YLR047C_Post_translation_PSTA_sec_BIP_NEFS_complex, no gene assigned.
- 8 Ubiquitin_for_Transfer [cytoplasm] + YLR047C_M9_misf_G5 [endoplasmic reticulum] => 8 Ubiquitin [cytoplasm] + YLR047C_M9_misf_G6 [cytoplasm]. YLR047C_M9_Survaliancecplx formation of misfoled protein_Yos9p_Hrd1p_Hrd3p, no gene assigned.
- YLR047C_M9_misf_G6 [cytoplasm] => 6 N-acetyl-alpha-D-glucosamine 1-phosphate [cytoplasm] + 21 D-mannose [endoplasmic reticulum] + YLR047C_misfolding [cytoplasm]. YLR047C M9 ERAD sec Dsk2p Rad23p Png1p Uba1p complex, no gene assigned.
- YLR047C_M8_COP_coated [endoplasmic reticulum] => YLR047C_M8_COP_coated [cytoplasm]. YLR047C_M8_COPII_common_ERGLA_Sec12p_Sar1p_Sec23p_Sec24p_Erv29p COPII formation, no gene assigned.
- H2O [cytoplasm] + GTP [cytoplasm] + YLR047C_M8_COP_coated [cytoplasm] => H+ [cytoplasm] + phosphate [cytoplasm] + GDP [cytoplasm] + YLR047C_M8 [Golgi]. YLR047C_M8_COPII_common_ERGLA_Ypt1p_Uso1p_bug1p_Bet3p_Bet5p_Trs20p_Trs23p_Trs31p_Trs33p COPII fusion, no gene assigned.
- 4 H2O [cytoplasm] + 4 GTP [cytoplasm] + YLR047C_M8_GNG_G4_mature [Golgi] => 4 H+ [cytoplasm] + 4 phosphate [cytoplasm] + 4 GDP [cytoplasm] + YLR047C_M8_GNG_G4_mature_CPY_G1 [vacuole]. YLR047C M8 GNG G4 mature CPYI Gga1p Gga2p Arf1p Apl4p Apl2p Apm1p Aps1p Chc1p Clc1p Pep12p Vps45p Vps5p Swa2p, no gene assigned.
- H2O [cytoplasm] + ATP [cytoplasm] + YLR047C_M8_GNG_G4_mature_CPY_G1 [vacuole] => H+ [cytoplasm] + phosphate [cytoplasm] + ADP [cytoplasm] + YLR047C_folding [vacuole]. YLR047C M8 GNG G4 mature CPYII Vps4p Vps27p Apl6p Aps3p Apm3p Apl5p Vam3p, no gene assigned.
- YLR047C_folding [vacuole] => r_4275_1_fwd_complex [cytoplasm]. r_4275_1_fwd_complex_formation, no gene assigned.
- YLR047C_folding [vacuole] => r_4275_1_rvs_complex [cytoplasm]. r_4275_1_rvs_complex_formation, no gene assigned.
- 9 H2O [cytoplasm] + 9 ATP [cytoplasm] + YLR056W_translocate_3 [cytoplasm] => 9 H+ [cytoplasm] + 9 phosphate [cytoplasm] + 9 ADP [cytoplasm] + YLR056W [endoplasmic reticulum]. YLR056W_Post_translation_PSTA_sec_BIP_NEFS_complex, no gene assigned.
- 8 Ubiquitin_for_Transfer [cytoplasm] + YLR056W_misf_G5 [endoplasmic reticulum] => 8 Ubiquitin [cytoplasm] + YLR056W_misf_G6 [cytoplasm]. YLR056W_ERADM_sec_Sbh1p_Sss1p_Ssh1p_Cdc48p_Ubx2p_Ufd1p_Npl4p_complex, no gene assigned.
- YLR056W_COP_coated [endoplasmic reticulum] => YLR056W_COP_coated [cytoplasm]. YLR056W_COPII_common_ERGLA_Sec12p_Sar1p_Sec23p_Sec24p_Erv29p COPII formation, no gene assigned.
- H2O [cytoplasm] + GTP [cytoplasm] + YLR056W_COP_coated [cytoplasm] => H+ [cytoplasm] + phosphate [cytoplasm] + GDP [cytoplasm] + YLR056W [Golgi]. YLR056W_COPII_common_ERGLA_Ypt1p_Uso1p_bug1p_Bet3p_Bet5p_Trs20p_Trs23p_Trs31p_Trs33p COPII fusion, no gene assigned.
- 2 H2O [cytoplasm] + 2 GTP [cytoplasm] + YLR056W_mature [Golgi] => 2 H+ [cytoplasm] + 2 phosphate [cytoplasm] + 2 GDP [cytoplasm] + YLR056W_mature_COPI_G1 [cytoplasm]. YLR056W mature GLER COPI formation Arf1p Gea1p Gea2p Rer1p Erd2p Cop1p Sec26p Sec27p Sec21p Ret2p Sec28p Ret3p, no gene assigned.
- YLR056W_mature_COPI_G1 [cytoplasm] => YLR056W_mature [endoplasmic reticulum]. YLR056W mature GLER COPI uncoating and fission Rer1p Ret2p Cop1p Sec27p Sec21p Bet1p, no gene assigned.
- YLR056W_mature [endoplasmic reticulum] => YLR056W_folding [endoplasmic reticulum membrane]. YLR056W_mature_GLER3_final demand, no gene assigned.
- YLR056W_folding [endoplasmic reticulum membrane] => r_0242_complex [cytoplasm]. r_0242_complex_formation, no gene assigned.
- H2O [cytoplasm] + YLR057W_translocate_3 [cytoplasm] => YLR057W [endoplasmic reticulum] + YLR057W_sp [endoplasmic reticulum]. YLR057W Signal peptidase, no gene assigned.
- YLR057W_sp [endoplasmic reticulum] => YLR057W_sp [cytoplasm]. YLR057W_export sp to cytosol, no gene assigned.
- 8 Ubiquitin_for_Transfer [cytoplasm] + YLR057W_DSB_M9_misf_G5 [endoplasmic reticulum] => 8 Ubiquitin [cytoplasm] + YLR057W_DSB_M9_misf_G6 [cytoplasm]. YLR057W_DSB_M9_Survaliancecplx formation of misfoled protein_Yos9p_Hrd1p_Hrd3p, no gene assigned.
- YLR057W_DSB_M9_misf_G6 [cytoplasm] => 2 N-acetyl-alpha-D-glucosamine 1-phosphate [cytoplasm] + 7 D-mannose [endoplasmic reticulum] + YLR057W_misfolding [cytoplasm]. YLR057W DSB M9 ERAD sec Dsk2p Rad23p Png1p Uba1p complex, no gene assigned.
- YLR057W_DSB_M8_COP_coated [endoplasmic reticulum] => YLR057W_DSB_M8_COP_coated [cytoplasm]. YLR057W_DSB_M8_COPII_common_ERGLA_Sec12p_Sar1p_Sec23p_Sec24p_Erv29p COPII formation, no gene assigned.
- H2O [cytoplasm] + GTP [cytoplasm] + YLR057W_DSB_M8_COP_coated [cytoplasm] => H+ [cytoplasm] + phosphate [cytoplasm] + GDP [cytoplasm] + YLR057W_DSB_M8 [Golgi]. YLR057W_DSB_M8_COPII_common_ERGLA_Ypt1p_Uso1p_bug1p_Bet3p_Bet5p_Trs20p_Trs23p_Trs31p_Trs33p COPII fusion, no gene assigned.
- YLR057W_DSB_M8_GNG_G4_mature [Golgi] => YLR057W_folding [Golgi membrane]. YLR057W DSB M8 GNG G4 mature transportFromGolgiToOthercompartment, no gene assigned.
- YLR057W_folding [Golgi membrane] => r_4271_2_fwd_complex [cytoplasm]. r_4271_2_fwd_complex_formation, no gene assigned.
- YLR057W_folding [Golgi membrane] => r_4271_2_rvs_complex [cytoplasm]. r_4271_2_rvs_complex_formation, no gene assigned.
- YLR057W_folding [Golgi membrane] => r_4272_2_fwd_complex [cytoplasm]. r_4272_2_fwd_complex_formation, no gene assigned.
- YLR057W_folding [Golgi membrane] => r_4272_2_rvs_complex [cytoplasm]. r_4272_2_rvs_complex_formation, no gene assigned.
- 14 H2O [cytoplasm] + 14 ATP [cytoplasm] + YLR081W_translocate_3 [cytoplasm] => 14 H+ [cytoplasm] + 14 phosphate [cytoplasm] + 14 ADP [cytoplasm] + YLR081W [endoplasmic reticulum]. YLR081W_Post_translation_PSTA_sec_BIP_NEFS_complex, no gene assigned.
- 8 Ubiquitin_for_Transfer [cytoplasm] + YLR081W_misf_G5 [endoplasmic reticulum] => 8 Ubiquitin [cytoplasm] + YLR081W_misf_G6 [cytoplasm]. YLR081W_Survaliancecplx formation of misfoled protein_Yos9p_Hrd1p_Hrd3p, no gene assigned.
- YLR081W_COP_coated [endoplasmic reticulum] => YLR081W_COP_coated [cytoplasm]. YLR081W_COPII_common_ERGLA_Sec12p_Sar1p_Sec23p_Sec24p_Erv29p COPII formation, no gene assigned.
- H2O [cytoplasm] + GTP [cytoplasm] + YLR081W_COP_coated [cytoplasm] => H+ [cytoplasm] + phosphate [cytoplasm] + GDP [cytoplasm] + YLR081W [Golgi]. YLR081W_COPII_common_ERGLA_Ypt1p_Uso1p_bug1p_Bet3p_Bet5p_Trs20p_Trs23p_Trs31p_Trs33p COPII fusion, no gene assigned.
- H2O [cytoplasm] + GTP [cytoplasm] + YLR081W_mature [Golgi] => H+ [cytoplasm] + phosphate [cytoplasm] + GDP [cytoplasm] + YLR081W_folding [cell envelope]. YLR081W mature LDSV Arf1p Sec3p Sec5p Sec6p Sec8p Sec10p Sec15p Exo70p Exo84p Sec4p Chc1p Clc1p, no gene assigned.
- YLR081W_folding [cell envelope] => r_1135_4_complex [cytoplasm]. r_1135_4_complex_formation, no gene assigned.
- YLR081W_folding [cell envelope] => r_1166_16_complex [cytoplasm]. r_1166_16_complex_formation, no gene assigned.
- YLR089C_peptide [cytoplasm] => YLR089C_peptide [mitochondrion]. Importing YLR089C into m, no gene assigned.
- YLR089C_subunit [mitochondrion] => YLR089C_subunit [cytoplasm]. export YLR089C subunit from m, no gene assigned.
- 22 H2O [cytoplasm] + 22 ATP [cytoplasm] + YLR092W_translocate_3 [cytoplasm] => 22 H+ [cytoplasm] + 22 phosphate [cytoplasm] + 22 ADP [cytoplasm] + YLR092W [endoplasmic reticulum]. YLR092W_Post_translation_PSTA_sec_BIP_NEFS_complex, no gene assigned.
- 8 Ubiquitin_for_Transfer [cytoplasm] + YLR092W_misf_G5 [endoplasmic reticulum] => 8 Ubiquitin [cytoplasm] + YLR092W_misf_G6 [cytoplasm]. YLR092W_Survaliancecplx formation of misfoled protein_Yos9p_Hrd1p_Hrd3p, no gene assigned.
- YLR092W_COP_coated [endoplasmic reticulum] => YLR092W_COP_coated [cytoplasm]. YLR092W_COPII_common_ERGLA_Sec12p_Sar1p_Sec23p_Sec24p_Erv29p COPII formation, no gene assigned.
- H2O [cytoplasm] + GTP [cytoplasm] + YLR092W_COP_coated [cytoplasm] => H+ [cytoplasm] + phosphate [cytoplasm] + GDP [cytoplasm] + YLR092W [Golgi]. YLR092W_COPII_common_ERGLA_Ypt1p_Uso1p_bug1p_Bet3p_Bet5p_Trs20p_Trs23p_Trs31p_Trs33p COPII fusion, no gene assigned.
- H2O [cytoplasm] + GTP [cytoplasm] + YLR092W_mature [Golgi] => H+ [cytoplasm] + phosphate [cytoplasm] + GDP [cytoplasm] + YLR092W_folding [cell envelope]. YLR092W mature LDSV Arf1p Sec3p Sec5p Sec6p Sec8p Sec10p Sec15p Exo70p Exo84p Sec4p Chc1p Clc1p, no gene assigned.
- YLR092W_folding [cell envelope] => r_1266_2_complex [cytoplasm]. r_1266_2_complex_formation, no gene assigned.
- 9 H2O [cytoplasm] + 9 ATP [cytoplasm] + YLR100W_translocate_3 [cytoplasm] => 9 H+ [cytoplasm] + 9 phosphate [cytoplasm] + 9 ADP [cytoplasm] + YLR100W [endoplasmic reticulum]. YLR100W_Post_translation_PSTA_sec_BIP_NEFS_complex, no gene assigned.
- 8 Ubiquitin_for_Transfer [cytoplasm] + YLR100W_misf_G5 [endoplasmic reticulum] => 8 Ubiquitin [cytoplasm] + YLR100W_misf_G6 [cytoplasm]. YLR100W_Survaliancecplx formation of misfoled protein_Yos9p_Hrd1p_Hrd3p, no gene assigned.
- YLR100W_COP_coated [endoplasmic reticulum] => YLR100W_COP_coated [cytoplasm]. YLR100W_COPII_common_ERGLA_Sec12p_Sar1p_Sec23p_Sec24p_Erv29p COPII formation, no gene assigned.
- H2O [cytoplasm] + GTP [cytoplasm] + YLR100W_COP_coated [cytoplasm] => H+ [cytoplasm] + phosphate [cytoplasm] + GDP [cytoplasm] + YLR100W [Golgi]. YLR100W_COPII_common_ERGLA_Ypt1p_Uso1p_bug1p_Bet3p_Bet5p_Trs20p_Trs23p_Trs31p_Trs33p COPII fusion, no gene assigned.
- 2 H2O [cytoplasm] + 2 GTP [cytoplasm] + YLR100W_mature [Golgi] => 2 H+ [cytoplasm] + 2 phosphate [cytoplasm] + 2 GDP [cytoplasm] + YLR100W_mature_COPI_G1 [cytoplasm]. YLR100W mature GLER COPI formation Arf1p Gea1p Gea2p Rer1p Erd2p Cop1p Sec26p Sec27p Sec21p Ret2p Sec28p Ret3p, no gene assigned.
- YLR100W_mature_COPI_G1 [cytoplasm] => YLR100W_mature [endoplasmic reticulum]. YLR100W mature GLER COPI uncoating and fission Rer1p Ret2p Cop1p Sec27p Sec21p Bet1p, no gene assigned.
- YLR100W_mature [endoplasmic reticulum] => YLR100W_folding [endoplasmic reticulum membrane]. YLR100W_mature_GLER3_final demand, no gene assigned.
- YLR100W_folding [endoplasmic reticulum membrane] => r_0236_complex [cytoplasm]. r_0236_complex_formation, no gene assigned.
- YLR100W_folding [endoplasmic reticulum membrane] => r_0237_complex [cytoplasm]. r_0237_complex_formation, no gene assigned.
- 4 H2O [cytoplasm] + 4 ATP [cytoplasm] + YLR109W_translocate_3 [cytoplasm] => 4 H+ [cytoplasm] + 4 phosphate [cytoplasm] + 4 ADP [cytoplasm] + YLR109W [endoplasmic reticulum]. YLR109W_Post_translation_PSTA_sec_BIP_NEFS_complex, no gene assigned.
- 8 Ubiquitin_for_Transfer [cytoplasm] + YLR109W_DSB_misf_G5 [endoplasmic reticulum] => 8 Ubiquitin [cytoplasm] + YLR109W_DSB_misf_G6 [cytoplasm]. YLR109W_DSB_Survaliancecplx formation of misfoled protein_Yos9p_Hrd1p_Hrd3p, no gene assigned.
- YLR109W_DSB_COP_coated [endoplasmic reticulum] => YLR109W_DSB_COP_coated [cytoplasm]. YLR109W_DSB_COPII_common_ERGLA_Sec12p_Sar1p_Sec23p_Sec24p_Erv29p COPII formation, no gene assigned.
- H2O [cytoplasm] + GTP [cytoplasm] + YLR109W_DSB_COP_coated [cytoplasm] => H+ [cytoplasm] + phosphate [cytoplasm] + GDP [cytoplasm] + YLR109W_DSB [Golgi]. YLR109W_DSB_COPII_common_ERGLA_Ypt1p_Uso1p_bug1p_Bet3p_Bet5p_Trs20p_Trs23p_Trs31p_Trs33p COPII fusion, no gene assigned.
- YLR109W_DSB_mature [Golgi] => YLR109W_folding [cytoplasm]. YLR109W DSB mature transportFromGolgiToOthercompartment, no gene assigned.
- H2O [cytoplasm] + YLR130C_translocate_3 [cytoplasm] => YLR130C [endoplasmic reticulum] + YLR130C_sp [endoplasmic reticulum]. YLR130C Signal peptidase, no gene assigned.
- YLR130C_sp [endoplasmic reticulum] => YLR130C_sp [cytoplasm]. YLR130C_export sp to cytosol, no gene assigned.
- 8 Ubiquitin_for_Transfer [cytoplasm] + YLR130C_misf_G5 [endoplasmic reticulum] => 8 Ubiquitin [cytoplasm] + YLR130C_misf_G6 [cytoplasm]. YLR130C_Survaliancecplx formation of misfoled protein_Yos9p_Hrd1p_Hrd3p, no gene assigned.
- YLR130C_COP_coated [endoplasmic reticulum] => YLR130C_COP_coated [cytoplasm]. YLR130C_COPII_common_ERGLA_Sec12p_Sar1p_Sec23p_Sec24p_Erv29p COPII formation, no gene assigned.
- H2O [cytoplasm] + GTP [cytoplasm] + YLR130C_COP_coated [cytoplasm] => H+ [cytoplasm] + phosphate [cytoplasm] + GDP [cytoplasm] + YLR130C [Golgi]. YLR130C_COPII_common_ERGLA_Ypt1p_Uso1p_bug1p_Bet3p_Bet5p_Trs20p_Trs23p_Trs31p_Trs33p COPII fusion, no gene assigned.
- H2O [cytoplasm] + GTP [cytoplasm] + YLR130C_mature [Golgi] => H+ [cytoplasm] + phosphate [cytoplasm] + GDP [cytoplasm] + YLR130C_folding [cell envelope]. YLR130C mature LDSV Arf1p Sec3p Sec5p Sec6p Sec8p Sec10p Sec15p Exo70p Exo84p Sec4p Chc1p Clc1p, no gene assigned.
- YLR130C_folding [cell envelope] => r_4591_2_fwd_complex [cytoplasm]. r_4591_2_fwd_complex_formation, no gene assigned.
- YLR130C_folding [cell envelope] => r_4591_2_rvs_complex [cytoplasm]. r_4591_2_rvs_complex_formation, no gene assigned.
- 25 H2O [cytoplasm] + 25 ATP [cytoplasm] + YLR138W_translocate_3 [cytoplasm] => 25 H+ [cytoplasm] + 25 phosphate [cytoplasm] + 25 ADP [cytoplasm] + YLR138W [endoplasmic reticulum]. YLR138W_Post_translation_PSTA_sec_BIP_NEFS_complex, no gene assigned.
- 8 Ubiquitin_for_Transfer [cytoplasm] + YLR138W_misf_G5 [endoplasmic reticulum] => 8 Ubiquitin [cytoplasm] + YLR138W_misf_G6 [cytoplasm]. YLR138W_Survaliancecplx formation of misfoled protein_Yos9p_Hrd1p_Hrd3p, no gene assigned.
- YLR138W_COP_coated [endoplasmic reticulum] => YLR138W_COP_coated [cytoplasm]. YLR138W_COPII_common_ERGLA_Sec12p_Sar1p_Sec23p_Sec24p_Erv29p COPII formation, no gene assigned.
- H2O [cytoplasm] + GTP [cytoplasm] + YLR138W_COP_coated [cytoplasm] => H+ [cytoplasm] + phosphate [cytoplasm] + GDP [cytoplasm] + YLR138W [Golgi]. YLR138W_COPII_common_ERGLA_Ypt1p_Uso1p_bug1p_Bet3p_Bet5p_Trs20p_Trs23p_Trs31p_Trs33p COPII fusion, no gene assigned.
- H2O [cytoplasm] + GTP [cytoplasm] + YLR138W_mature [Golgi] => H+ [cytoplasm] + phosphate [cytoplasm] + GDP [cytoplasm] + YLR138W_folding [cell envelope]. YLR138W mature LDSV Arf1p Sec3p Sec5p Sec6p Sec8p Sec10p Sec15p Exo70p Exo84p Sec4p Chc1p Clc1p, no gene assigned.
- 2 YLR138W_folding [cell envelope] => r_1258_2_fwd_complex [cytoplasm]. r_1258_2_fwd_complex_formation, no gene assigned.
- 2 YLR138W_folding [cell envelope] => r_1258_2_rvs_complex [cytoplasm]. r_1258_2_rvs_complex_formation, no gene assigned.
- YLR142W_peptide [cytoplasm] => YLR142W_peptide [mitochondrion]. Importing YLR142W into m, no gene assigned.
- YLR142W_subunit [mitochondrion] => YLR142W_subunit [cytoplasm]. export YLR142W subunit from m, no gene assigned.
- YLR151C_peptide [cytoplasm] => YLR151C_peptide [peroxisome]. Importing YLR151C into p, no gene assigned.
- YLR151C_subunit [peroxisome] => YLR151C_subunit [cytoplasm]. export YLR151C subunit from p, no gene assigned.
- H2O [cytoplasm] + YLR155C_translocate_3 [cytoplasm] => YLR155C [endoplasmic reticulum] + YLR155C_sp [endoplasmic reticulum]. YLR155C Signal peptidase, no gene assigned.
- YLR155C_sp [endoplasmic reticulum] => YLR155C_sp [cytoplasm]. YLR155C_export sp to cytosol, no gene assigned.
- 8 Ubiquitin_for_Transfer [cytoplasm] + YLR155C_M9_misf_G5 [endoplasmic reticulum] => 8 Ubiquitin [cytoplasm] + YLR155C_M9_misf_G6 [cytoplasm]. YLR155C_M9_Survaliancecplx formation of misfoled protein_Yos9p_Hrd1p_Hrd3p, no gene assigned.
- YLR155C_M9_misf_G6 [cytoplasm] => 6 N-acetyl-alpha-D-glucosamine 1-phosphate [cytoplasm] + 21 D-mannose [endoplasmic reticulum] + YLR155C_misfolding [cytoplasm]. YLR155C M9 ERAD sec Dsk2p Rad23p Png1p Uba1p complex, no gene assigned.
- YLR155C_M8_COP_coated [endoplasmic reticulum] => YLR155C_M8_COP_coated [cytoplasm]. YLR155C_M8_COPII_common_ERGLA_Sec12p_Sar1p_Sec23p_Sec24p_Erv29p COPII formation, no gene assigned.
- H2O [cytoplasm] + GTP [cytoplasm] + YLR155C_M8_COP_coated [cytoplasm] => H+ [cytoplasm] + phosphate [cytoplasm] + GDP [cytoplasm] + YLR155C_M8 [Golgi]. YLR155C_M8_COPII_common_ERGLA_Ypt1p_Uso1p_bug1p_Bet3p_Bet5p_Trs20p_Trs23p_Trs31p_Trs33p COPII fusion, no gene assigned.
- H2O [cytoplasm] + GTP [cytoplasm] + YLR155C_M8_GNG_G4_mature [Golgi] => H+ [cytoplasm] + phosphate [cytoplasm] + GDP [cytoplasm] + YLR155C_M8_GNG_G4_mature [cell envelope]. YLR155C M8 GNG G4 mature HDSVI Arf1p Pep12p Swa2p Chc1p Clc1p Apl4p Apl2p Apm1p Aps1p, no gene assigned.
- H2O [cytoplasm] + GTP [cytoplasm] + YLR155C_M8_GNG_G4_mature [cell envelope] => H+ [cytoplasm] + phosphate [cytoplasm] + GDP [cytoplasm] + YLR155C_folding [extracellular]. YLR155C M8 GNG G4 mature HDSVII Vps1p Chc1p Clc1p, no gene assigned.
- YLR155C_folding [extracellular] => r_0680_1_complex [cytoplasm]. r_0680_1_complex_formation, no gene assigned.
- H2O [cytoplasm] + YLR157C_translocate_3 [cytoplasm] => YLR157C [endoplasmic reticulum] + YLR157C_sp [endoplasmic reticulum]. YLR157C Signal peptidase, no gene assigned.
- YLR157C_sp [endoplasmic reticulum] => YLR157C_sp [cytoplasm]. YLR157C_export sp to cytosol, no gene assigned.
- 8 Ubiquitin_for_Transfer [cytoplasm] + YLR157C_M9_misf_G5 [endoplasmic reticulum] => 8 Ubiquitin [cytoplasm] + YLR157C_M9_misf_G6 [cytoplasm]. YLR157C_M9_Survaliancecplx formation of misfoled protein_Yos9p_Hrd1p_Hrd3p, no gene assigned.
- YLR157C_M9_misf_G6 [cytoplasm] => 6 N-acetyl-alpha-D-glucosamine 1-phosphate [cytoplasm] + 21 D-mannose [endoplasmic reticulum] + YLR157C_misfolding [cytoplasm]. YLR157C M9 ERAD sec Dsk2p Rad23p Png1p Uba1p complex, no gene assigned.
- YLR157C_M8_COP_coated [endoplasmic reticulum] => YLR157C_M8_COP_coated [cytoplasm]. YLR157C_M8_COPII_common_ERGLA_Sec12p_Sar1p_Sec23p_Sec24p_Erv29p COPII formation, no gene assigned.
- H2O [cytoplasm] + GTP [cytoplasm] + YLR157C_M8_COP_coated [cytoplasm] => H+ [cytoplasm] + phosphate [cytoplasm] + GDP [cytoplasm] + YLR157C_M8 [Golgi]. YLR157C_M8_COPII_common_ERGLA_Ypt1p_Uso1p_bug1p_Bet3p_Bet5p_Trs20p_Trs23p_Trs31p_Trs33p COPII fusion, no gene assigned.
- H2O [cytoplasm] + GTP [cytoplasm] + YLR157C_M8_GNG_G4_mature [Golgi] => H+ [cytoplasm] + phosphate [cytoplasm] + GDP [cytoplasm] + YLR157C_M8_GNG_G4_mature [cell envelope]. YLR157C M8 GNG G4 mature HDSVI Arf1p Pep12p Swa2p Chc1p Clc1p Apl4p Apl2p Apm1p Aps1p, no gene assigned.
- H2O [cytoplasm] + GTP [cytoplasm] + YLR157C_M8_GNG_G4_mature [cell envelope] => H+ [cytoplasm] + phosphate [cytoplasm] + GDP [cytoplasm] + YLR157C_folding [extracellular]. YLR157C M8 GNG G4 mature HDSVII Vps1p Chc1p Clc1p, no gene assigned.

Subsystem: Transport